De Novo Triacylglycerol Biosynthesis TG(18:0/20:2(11Z,14Z)/20:1(11Z)) (SMP0159376)

Organism: Bos taurus
Category: Metabolite Pathway / Metabolic
Propagated by homology from SMP0032971

Summary:
A triglyceride (TG, triacylglycerol, TAG, or triacylglyceride) is an ester derived from glycerol and three fatty acids. Triglycerides are the main constituents of body fat in humans and other animals, as well as vegetable fat. They are also present in the blood to enable the bidirectional transference of adipose fat and blood glucose from the liver, and are a major component of human skin oils. (Wikipedia) De novo biosynthesis of triglycerides is also known as the phosphatidic acid pathway, and it is mainly associated with the liver and adipose tissue. All membrane-localized enzymes are coloured dark green in the image. First, dihydroxyacetone phosphate (or glycerone phosphate) from glycolysis is used by the cytosolic enzyme glycerol-3-phosphate dehydrogenase [NAD(+)] to synthesize sn-glycerol 3-phosphate. Second, the mitochondrial outer membrane enzyme glycerol-3-phosphate acyltransferase esterifies an acyl-group to the sn-1 position of sn-glycerol 3-phosphate to form 1-acyl-sn-glycerol 3-phosphate (lysophosphatidic acid or LPA). The next three steps are localized to the endoplasmic reticulum membrane. The enzyme 1-acyl-sn-glycerol-3-phosphate acyltransferase converts LPA into phosphatidic acid (1,2-diacyl-sn-glycerol 3-phosphate) by esterifying an acyl-group to the sn-2 position of the glycerol backbone. Next, magnesium-dependent phosphatidate phosphatase catalyzes the conversion of phosphatidic acid into diacylglycerol. Last, the enzyme diacylglycerol O-acyltransferase synthesizes triacylglycerol from diacylglycerol and a fatty acyl-CoA.

Reactions among these elements:
1. Dihydroxyacetone phosphate + NADH => Glycerol 3-phosphate + NAD; catalysed by Glycerol-3-phosphate dehydrogenase [NAD(+)], cytoplasmic (GPD1)
2. Stearoyl-CoA + Glycerol 3-phosphate => Coenzyme A + LysoPA(18:0/0:0); catalysed by Glycerol-3-phosphate acyltransferase (GNPAT), glycerol-3-phosphate acyltransferase
3. LysoPA(18:0/0:0) + Eicosadienoyl-CoA => Coenzyme A + PA(18:0/20:2(11Z,14Z)); catalysed by 1-Acyl-sn-glycerol-3-phosphate acyltransferase (AGPAT1)
4. PA(18:0/20:2(11Z,14Z)) + Water => DG(18:0/20:2(11Z,14Z)/0:0) + Phosphate; catalysed by Phosphatidate phosphatase
5. DG(18:0/20:2(11Z,14Z)/0:0) + Gondoyl-CoA => TG(18:0/20:2(11Z,14Z)/20:1(11Z)) + Coenzyme A; catalysed by Diacylglycerol O-acyltransferase

Proteins:
Glycerol-3-phosphate dehydrogenase [NAD(+)], cytoplasmic (GPD1, Q5EA88)

Metabolites:
Coenzyme A; DG(18:0/20:2(11Z,14Z)/0:0); Dihydroxyacetone phosphate; Eicosadienoyl-CoA; Glycerol 3-phosphate; Gondoyl-CoA; Hydrogen Ion; LysoPA(18:0/0:0); NAD; NADH; PA(18:0/20:2(11Z,14Z)); Phosphate; Stearoyl-CoA; TG(18:0/20:2(11Z,14Z)/20:1(11Z)); Water

References:
PMID 16305752, PMID 16276094, PMID 11860120, PMID 19393038, PMID 11827942, PMID 12077321